# O-Antigen nucleotide sugar biosynthesis - Francisella philomiragia O#319-029
KEGG pathway fpi00541
Organism: Francisella philomiragia O#319-029 (Prokaryotes > Bacteria > other Gammaproteobacteria > Francisella)
Derived from the reference map by orthology, which does not show that the pathway is active here.
Class: Metabolism > Glycan biosynthesis and metabolism

dTDP-L-Rha biosynthesis, Glc-1P => dTDP-L-Rha (module M00793, complete in this genome):
Step 1: D-Glucose 1-phosphate => dTDP-glucose. dTTP + D-Glucose 1-phosphate <=> Diphosphate + dTDP-glucose (R02328, EC 2.7.7.24). Catalysed by glucose-1-phosphate thymidylyltransferase: rfbA (BF30_1498).
Step 2: dTDP-glucose => dTDP-4-oxo-6-deoxy-D-glucose. dTDP-glucose <=> dTDP-4-oxo-6-deoxy-D-glucose + H2O (R06513, EC 4.2.1.46). Catalysed by dTDP-glucose 4,6-dehydratase: rfbB (BF30_1501).
Step 3: dTDP-4-oxo-6-deoxy-D-glucose <=> dTDP-4-dehydro-beta-L-rhamnose (R06514, EC 5.1.3.13). Catalysed by dTDP-4-dehydrorhamnose 3,5-epimerase: rfbC (BF30_1499).
Step 4: dTDP-4-dehydro-beta-L-rhamnose => dTDP-L-rhamnose. dTDP-L-rhamnose + NADP+ <=> dTDP-4-dehydro-beta-L-rhamnose + NADPH + H+ (R02777, EC 1.1.1.133). Catalysed by dTDP-4-dehydrorhamnose reductase: rfbD (BF30_1500).

GDP-D-Rha4N biosynthesis, Fru-6P => GDP-D-Rha4N (module M01006, complete in this genome):
Step 1: D-Fructose 6-phosphate => D-Mannose 6-phosphate. D-Mannose 6-phosphate <=> D-Fructose 6-phosphate (R00772, EC 5.3.1.8). Catalysed by mannose-6-phosphate isomerase: BF30_620.
Step 2: D-Mannose 6-phosphate <=> D-Mannose 1-phosphate (R01818, EC 5.4.2.8). Catalysed by phosphomannomutase: BF30_1518.
Step 3: D-Mannose 1-phosphate <=> GDP-mannose. GTP + D-Mannose 1-phosphate <=> Diphosphate + GDP-mannose (R00885, EC 2.7.7.13). Catalysed by mannose-1-phosphate guanylyltransferase: BF30_1494.
Step 4: GDP-mannose => GDP-4-dehydro-6-deoxy-D-mannose. GDP-mannose <=> GDP-4-dehydro-6-deoxy-D-mannose + H2O (R00888, EC 4.2.1.47). Catalysed by GDPmannose 4,6-dehydratase: gmd (BF30_1495).
Step 5: GDP-4-dehydro-6-deoxy-D-mannose => GDP-4-amino-4,6-dideoxy-alpha-D-mannose. GDP-4-amino-4,6-dideoxy-alpha-D-mannose + 2-Oxoglutarate <=> GDP-4-dehydro-6-deoxy-D-mannose + L-Glutamate (R10460, EC 2.6.1.102). Catalysed by perosamine synthetase: BF30_1409.

Further reactions:
- UDP-N-acetyl-alpha-D-glucosamine => UDP-2-acetamido-4-dehydro-2,6-dideoxyglucose. UDP-N-acetyl-alpha-D-glucosamine <=> UDP-2-acetamido-4-dehydro-2,6-dideoxyglucose + H2O (R10266, EC 4.2.1.135). Catalysed by UDP-N-acetylglucosamine 4,6-dehydratase: BF30_1491.
- UDP-2-acetamido-2,6-dideoxy-beta-L-arabino-hexos-4-ulose <=> UDP-2-acetamido-2,6-dideoxy-beta-L-lyxo-4-hexulose (R12553, EC 1.1.1.367). Catalysed by UDP-2-acetamido-2,6-beta-L-arabino-hexul-4-ose reductase: BF30_1511.
- UDP-2-acetamido-2,6-dideoxy-beta-L-lyxo-4-hexulose => UDP-2-acetamido-2,6-dideoxy-beta-L-talose. UDP-2-acetamido-2,6-dideoxy-beta-L-lyxo-4-hexulose + NADPH + H+ <=> UDP-2-acetamido-2,6-dideoxy-beta-L-talose + NADP+ (R12552, EC 1.1.1.367). Catalysed by UDP-2-acetamido-2,6-beta-L-arabino-hexul-4-ose reductase: BF30_1511.
- dTDP-4-amino-4,6-dideoxy-D-galactose => dTDP-4-acetamido-4,6-dideoxy-alpha-D-galactose. Acetyl-CoA + dTDP-4-amino-4,6-dideoxy-D-galactose <=> CoA + dTDP-4-acetamido-4,6-dideoxy-alpha-D-galactose (R10142, EC 2.3.1.210). Catalysed by dTDP-4-amino-4,6-dideoxy-D-galactose acyltransferase: BF30_249.
- GDP-4-dehydro-6-deoxy-D-mannose => GDP-L-fucose. GDP-L-fucose + NADP+ <=> GDP-4-dehydro-6-deoxy-D-mannose + NADPH + H+ (R05692, EC 1.1.1.271). Catalysed by GDP-L-fucose synthase: BF30_1497.
- D-Glucose 1-phosphate <=> UDP-glucose. UTP + D-Glucose 1-phosphate <=> Diphosphate + UDP-glucose (R00289, EC 2.7.7.9). Catalysed by UTP--glucose-1-phosphate uridylyltransferase: galU (BF30_140).
- N-Acetyl-alpha-D-glucosamine 1-phosphate => UDP-N-acetyl-alpha-D-glucosamine. UTP + N-Acetyl-alpha-D-glucosamine 1-phosphate <=> Diphosphate + UDP-N-acetyl-alpha-D-glucosamine (R00416, EC 2.7.7.23). Catalysed by bifunctional UDP-N-acetylglucosamine pyrophosphorylase / glucosamine-1-phosphate N-acetyltransferase: glmU (BF30_545).

Other genes on the map:
- galE (BF30_1733): UDP-glucose 4-epimerase GalE [K01784; EC 5.1.3.2]

Modules complete in this genome:
- CMP-KDO biosynthesis, ribulose-5P => CMP-KDO (M00063)
- dTDP-L-Rha biosynthesis, Glc-1P => dTDP-L-Rha (M00793)
- GDP-L-Fuc biosynthesis, GDP-Man => GDP-L-Fuc (M01016)
- GDP-D-Rha4N biosynthesis, Fru-6P => GDP-D-Rha4N (M01006)
- CMP-Leg5Ac7Ac biosynthesis, UDP-BacNAc4NAc => CMP-Leg5Ac7Ac (M01011)
